1496.2546.PATRIC.KEGGprot.bhi (csbl/cdifficile_diet_interactions): D-Glutamine and D-glutamate metabolism
Organism: an organism or community that the file does not name
4 reactions and 5 genes.
The model file names no subsystems; reactions are grouped by the subsystem or pathway that their identifiers have in BiGG, VMH, KEGG or MetaCyc, so a group may be only a fragment of its pathway.
Gene identifiers with a prefix, such as cdf:CD630_05580, appear to be sequence matches in KEGG and can belong to other species.

1. D-Glutamine amidohydrolase (rxn01153_c), EC 3.5.1.2, 3.5.1.35, 3.5.1.38
   D-Glutamine + H2O => D-Glutamate + NH3  (cytosol)
   Genes: cdf:CD630_05580 or hht:F506_08165

2. UDP-N-acetylmuramoyl-L-alanine:D-glutamate ligase(ADP-forming) (rxn02008_c), EC 6.3.2.9
   UDP-N-acetylmuramoyl-L-alanine + ATP + D-Glutamate => UDP-N-acetylmuramoyl-L-alanyl-D-glutamate + ADP + Phosphate + H+  (cytosol)
   Genes: cdc:CD196_2494

3. Glutamate Racemase (rxn00193_c), EC 5.1.1.3
   L-Glutamate <=> D-Glutamate  (cytosol)
   Genes: cdf:CD630_35620

4. UDP-N-acetylmuramate:L-alanine ligase (ADP-forming) (rxn02286_c), EC 6.3.2.8
   ATP + L-Alanine + UDP-MurNAc => ADP + Phosphate + H+ + UDP-N-acetylmuramoyl-L-alanine  (cytosol)
   Genes: cdf:CD630_35180

Genes: cdf:CD630_05580, hht:F506_08165, cdc:CD196_2494, cdf:CD630_35180, cdf:CD630_35620